A KEGG organism pathway
Organism: Burkholderia oklahomensis C6786 (Prokaryotes > Bacteria > Betaproteobacteria > Burkholderia)
The steps and any description are KEGG's general ones. This genome's genes are matched to them by orthology.

Reaction sequence 1 (genes listed for only part of it)
1) Phenylacetic acid => Phenylacetyl-CoA. ATP + Phenylacetic acid + CoA <=> AMP + Diphosphate + Phenylacetyl-CoA (R02539, EC 6.2.1.30). Catalysed by phenylacetate-CoA ligase: paaF (BG90_1988).
2) Phenylacetyl-CoA => 2-(1,2-Epoxy-1,2-dihydrophenyl)acetyl-CoA. Phenylacetyl-CoA + Oxygen + NADPH + H+ <=> 2-(1,2-Epoxy-1,2-dihydrophenyl)acetyl-CoA + H2O + NADP+ (R09838, EC 1.14.13.149). Catalysed by ring-1,2-phenylacetyl-CoA epoxidase subunit PaaA: BG90_1772; ring-1,2-phenylacetyl-CoA epoxidase subunit PaaB: BG90_1771; ring-1,2-phenylacetyl-CoA epoxidase subunit PaaC: BG90_1770; ring-1,2-phenylacetyl-CoA epoxidase subunit PaaD: paaJ (BG90_1769); ring-1,2-phenylacetyl-CoA epoxidase subunit PaaE: BG90_1768.
3) 2-(1,2-Epoxy-1,2-dihydrophenyl)acetyl-CoA <=> 2-Oxepin-2(3H)-ylideneacetyl-CoA (R09837, EC 5.3.3.18). Catalysed by 2-(1,2-epoxy-1,2-dihydrophenyl)acetyl-CoA isomerase: paaB (BG90_1991).
4) 2-Oxepin-2(3H)-ylideneacetyl-CoA => 3-Oxo-5,6-dehydrosuberyl-CoA semialdehyde. Reaction R09836. No gene is listed for this step.
5) 3-Oxo-5,6-dehydrosuberyl-CoA semialdehyde => 3-Oxo-5,6-dehydrosuberyl-CoA. Reaction R09820. No gene is listed for this step.
6) 3-Oxo-5,6-dehydrosuberyl-CoA => 5-Carboxy-2-pentenoyl-CoA. 3-Oxo-5,6-dehydrosuberyl-CoA + CoA <=> 5-Carboxy-2-pentenoyl-CoA + Acetyl-CoA (R09839, EC 2.3.1.223). Catalysed by 2-(1,2-epoxy-1,2-dihydrophenyl)acetyl-CoA isomerase: paaB.
7) 5-Carboxy-2-pentenoyl-CoA => (3S)-3-Hydroxyadipyl-CoA. 5-Carboxy-2-pentenoyl-CoA + H2O <=> (3S)-3-Hydroxyadipyl-CoA (R06942, EC 4.2.1.17). Catalysed by enoyl-CoA hydratase: BG90_1994.
8) (3S)-3-Hydroxyadipyl-CoA => 3-Oxoadipyl-CoA. (3S)-3-Hydroxyadipyl-CoA + NAD+ <=> 3-Oxoadipyl-CoA + NADH + H+ (R06941, EC 1.1.1.157). Catalysed by 3-hydroxybutyryl-CoA dehydrogenase: BG90_4357.
9) 3-Oxoadipyl-CoA => Succinyl-CoA. Reaction R00829. No gene is listed for this step.

Further reactions
trans-Cinnamate => cis-3-(3-Carboxyethenyl)-3,5-cyclohexadiene-1,2-diol. trans-Cinnamate + Oxygen + NADH + H+ <=> cis-3-(3-Carboxyethenyl)-3,5-cyclohexadiene-1,2-diol + NAD+ (R06783, EC 1.14.12.19). Catalysed by 3-phenylpropionate/trans-cinnamate dioxygenase ferredoxin reductase component: BG90_5516; 3-phenylpropionate/trans-cinnamate dioxygenase ferredoxin component: BG90_5528.
trans-3-Hydroxycinnamate => trans-2,3-Dihydroxycinnamate. trans-3-Hydroxycinnamate + Oxygen + NADH + H+ <=> trans-2,3-Dihydroxycinnamate + H2O + NAD+ (R06787, EC 1.14.13.127). Catalysed by 3-(3-hydroxy-phenyl)propionate hydroxylase: BG90_2324, BG90_3340.
4-Hydroxy-2-oxopentanoate => Acetaldehyde. Acetaldehyde + Pyruvate <=> 4-Hydroxy-2-oxopentanoate (R00750, EC 4.1.3.39). Catalysed by 4-hydroxy 2-oxovalerate aldolase: dmpG (BG90_4586).
Acetaldehyde <=> Acetyl-CoA. Acetaldehyde + CoA + NAD+ <=> Acetyl-CoA + NADH + H+ (R00228, EC 1.2.1.10). Catalysed by acetaldehyde dehydrogenase: BG90_4585.
3-(3-Hydroxyphenyl)propanoic acid => 3-(2,3-Dihydroxyphenyl)propanoate. 3-(3-Hydroxyphenyl)propanoic acid + Oxygen + NADH + H+ <=> 3-(2,3-Dihydroxyphenyl)propanoate + H2O + NAD+ (R06786, EC 1.14.13.127). Catalysed by 3-(3-hydroxy-phenyl)propionate hydroxylase: BG90_2324, BG90_3340.
Phenylpropanoate => cis-3-(Carboxy-ethyl)-3,5-cyclo-hexadiene-1,2-diol. Phenylpropanoate + Oxygen + NADH + H+ <=> cis-3-(Carboxy-ethyl)-3,5-cyclo-hexadiene-1,2-diol + NAD+ (R06782, EC 1.14.12.19). Catalysed by 3-phenylpropionate/trans-cinnamate dioxygenase ferredoxin reductase component: BG90_5516; 3-phenylpropionate/trans-cinnamate dioxygenase ferredoxin component: BG90_5528.
Phenylacetyl-CoA => Phenylacetic acid. Phenylacetyl-CoA + H2O <=> Phenylacetic acid + CoA (R09840, EC 3.1.2.-). Catalysed by acyl-CoA thioesterase: paaD (BG90_1990).
Phenylpyruvate <=> L-Phenylalanine. L-Phenylalanine + 2-Oxoglutarate <=> Phenylpyruvate + L-Glutamate (R00694, EC 2.6.1.57, 2.6.1.9). Catalysed by histidinol-phosphate aminotransferase: hisC (BG90_1068), hisC (BG90_1880), BG90_5360, BG90_70; aromatic-amino-acid transaminase: BG90_3921, BG90_5665, BG90_6131.
D-Phenylalanine => Phenylpyruvate. D-Phenylalanine + H2O + Quinone <=> Phenylpyruvate + Ammonia + Hydroquinone (R01374, EC 1.4.5.1). Catalysed by D-amino-acid dehydrogenase: BG90_1860, BG90_2590, BG90_4245.
Phenylpyruvate => 2-Hydroxyphenylacetate. Phenylpyruvate + Oxygen <=> 2-Hydroxyphenylacetate + CO2 (R01372, EC 1.13.11.27). Catalysed by 4-hydroxyphenylpyruvate dioxygenase: hppD (BG90_1763).
Phenylacetaldehyde <=> Phenylacetic acid. Phenylacetaldehyde + NAD+ + H2O <=> Phenylacetic acid + NADH + H+ (R02536, EC 1.2.1.39). Catalysed by phenylacetaldehyde dehydrogenase: BG90_1526, BG90_4350, BG90_5554.
D-Phenylalanine <=> Phenylpyruvate. D-Phenylalanine + 2-Oxoglutarate <=> Phenylpyruvate + D-Glutamate (R01582, EC 2.6.1.21). Catalysed by D-alanine transaminase: BG90_1177.
2-Phenylacetamide => Phenylacetic acid. 2-Phenylacetamide + H2O <=> Phenylacetic acid + Ammonia (R02540, EC 3.5.1.4). Catalysed by amidase: BG90_1726, pam (BG90_4007), BG90_424, BG90_4340, amiE (BG90_4762), BG90_5272, BG90_5511.
L-Phenylalanine => 2-Phenylacetamide. L-Phenylalanine + Oxygen <=> 2-Phenylacetamide + CO2 (R00698, EC 1.11.1.21). Catalysed by catalase-peroxidase: katG (BG90_2202).
L-Phenylalanine => L-Tyrosine. Tetrahydrobiopterin + L-Phenylalanine + Oxygen <=> Dihydrobiopterin + L-Tyrosine + H2O (R01795, EC 1.14.16.1). Catalysed by phenylalanine-4-hydroxylase: phhA (BG90_1586).

Name of this pathway: Phenylalanine metabolism - Burkholderia oklahomensis C6786
KEGG pathway boc00360
Class: Metabolism > Amino acid metabolism
